A KEGG organism pathway
Organism: Borrelia salvatorii RT5S
Derived from the reference map by orthology, which does not show that the pathway is active here.
Only part of this genome's gene assignments is listed here.

Reaction sequence 1 (genes listed for only part of it):
Step 1: beta-D-Glucose 6-phosphate => D-Glucono-1,5-lactone 6-phosphate. Reaction R02736 or R10907.
Step 2: D-Glucono-1,5-lactone 6-phosphate => 6-Phospho-D-gluconate. Reaction R02035.
Step 3: 6-Phospho-D-gluconate => D-Ribulose 5-phosphate. 6-Phospho-D-gluconate + NADP+ <=> D-Ribulose 5-phosphate + CO2 + NADPH + H+ (R01528, EC 1.1.1.44). Catalysed by 6-phosphogluconate dehydrogenase: gnd (LSO06_02895). Alternatively: 6-Phospho-D-gluconate + NAD+ <=> D-Ribulose 5-phosphate + CO2 + NADH + H+ (R10221, EC 1.1.1.343). Catalysed by 6-phosphogluconate dehydrogenase: gnd.

Further reactions:
* 3-Phospho-D-glycerate <=> 2-Phospho-D-glycerate. 2-Phospho-D-glycerate <=> 3-Phospho-D-glycerate (R01518, EC 5.4.2.11). Catalysed by 2,3-bisphosphoglycerate-dependent phosphoglycerate mutase: gpmA (LSO06_03410).
* Phosphoenolpyruvate => Pyruvate. ATP + Pyruvate <=> ADP + Phosphoenolpyruvate (R00200, EC 2.7.1.40). Catalysed by pyruvate kinase: pyk (LSO06_01770).

The pathway described above: Carbon metabolism - Borrelia salvatorii RT5S
KEGG pathway bsaa01200
Class: Pathway map

Carbon metabolism is the most basic aspect of life. This map presents an overall view of central carbon metabolism, where the number of carbons is shown for each compound denoted by a circle, excluding a cofactor (CoA, CoM, THF, or THMPT) that is replaced by an asterisk. The map contains carbon utilization pathways of glycolysis (map00010), pentose phosphate pathway (map00030), and citrate cycle (map00020), and six known carbon fixation pathways (map00710 and map00720) as well as some pathways of methane metabolism (map00680). The six carbon fixation pathways are: (1) reductive pentose phosphate cycle (Calvin cycle) in plants and cyanobacteria that perform oxygenic photosynthesis, (2) reductive citrate cycle in photosynthetic green sulfur bacteria and some chemolithoautotrophs, (3) 3-hydroxypropionate bi-cycle in photosynthetic green nonsulfur bacteria, two variants of 4-hydroxybutyrate pathways in Crenarchaeota called (4) hydroxypropionate-hydroxybutyrate cycle and (5) dicarboxylate-hydroxybutyrate cycle, and (6) reductive acetyl-CoA pathway in methanogenic bacteria.
